myb71 (jotech/gapseq): gamma-hexachlorocyclohexane degradation
Organism: an organism or community that the file does not name
3 reactions and 18 genes.

1. 3-oxoadipate:NAD+ oxidoreductase (rxn02141_c0), EC 1.3.1.32
   H+ + NADH + Maleylacetate => NAD + 3-Oxoadipate  (cytosol)
   Genes: MYb71_1_209 or MYb71_1_2136 or MYb71_1_215 or MYb71_1_2166 or MYb71_1_2357 or MYb71_1_2579 or MYb71_1_410 or MYb71_1_601 or MYb71_1_948 or MYb71_2_1016 or MYb71_2_1409 or MYb71_2_1903 or MYb71_2_2012 or MYb71_2_2113 or MYb71_2_260 or MYb71_2_451 or MYb71_2_757 or MYb71_2_917
   KEGG R02988; MetaNetX MNXR107871

2. 3-oxoadipate:NADP+ oxidoreductase (rxn02142_c0), EC 1.3.1.32
   H+ + NADPH + Maleylacetate => NADP + 3-Oxoadipate  (cytosol)
   Genes: MYb71_1_209 or MYb71_1_2136 or MYb71_1_215 or MYb71_1_2166 or MYb71_1_2357 or MYb71_1_2579 or MYb71_1_410 or MYb71_1_601 or MYb71_1_948 or MYb71_2_1016 or MYb71_2_1409 or MYb71_2_1903 or MYb71_2_2012 or MYb71_2_2113 or MYb71_2_260 or MYb71_2_451 or MYb71_2_757 or MYb71_2_917
   KEGG R02989; MetaNetX MNXR107872

3. maleylacetate reductase (rxn16086_c0), EC 1.3.1.32
   H+ + NADH + 5-Methylmaleylacetate => NAD + 2-Methyl-3-oxoadipate  (cytosol)
   Genes: MYb71_1_209 or MYb71_1_2136 or MYb71_1_215 or MYb71_1_2166 or MYb71_1_2357 or MYb71_1_2579 or MYb71_1_410 or MYb71_1_601 or MYb71_1_948 or MYb71_2_1016 or MYb71_2_1409 or MYb71_2_1903 or MYb71_2_2012 or MYb71_2_2113 or MYb71_2_260 or MYb71_2_451 or MYb71_2_757 or MYb71_2_917